AGORA2 Acinetobacter sp OIFC021: Histidine metabolism
Organism: Acinetobacter sp OIFC021
18 reactions and 21 genes.

1. ATP phosphoribosyltransferase (ATPPRT), EC 2.4.2.17
   ATP + 5-Phospho-alpha-D-ribose 1-diphosphate => Diphosphate + 1-(5-Phosphoribosyl)-ATP  (cytosol)
   Genes: 903928.3.1642_1.peg or 903928.3.2013_2.peg

2. phosphoribosyl-ATP pyrophosphatase (PRATPP), EC 3.6.1.31
   H2O + 1-(5-Phosphoribosyl)-ATP => H+ + Diphosphate + 1-(5-Phosphoribosyl)-AMP  (cytosol)
   Genes: 903928.3.3221_5_4.peg

3. phosphoribosyl-AMP cyclohydrolase (PRAMPC), EC 3.5.4.19
   H2O + 1-(5-Phosphoribosyl)-AMP => 1-(5-Phosphoribosyl)-5-[(5-phosphoribosylamino)methylideneamino]imidazole-4-carboxamide  (cytosol)
   Genes: 903928.3.3221_5_4.peg

4. 1-(5-phosphoribosyl)-5-[(5-phosphoribosylamino)methylideneamino)imidazole-4-carboxamide isomerase (PRMICI), EC 5.3.1.16
   1-(5-Phosphoribosyl)-5-[(5-phosphoribosylamino)methylideneamino]imidazole-4-carboxamide <=> 5-[(5-phospho-1-deoxyribulos-1-ylamino)methylideneamino]-1-(5-phosphoribosyl)imidazole-4-carboxamide  (cytosol)
   Genes: 903928.3.2560_6.peg

5. Imidazole-glycerol-3-phosphate synthase (IG3PS), EC 2.4.2.-
   L-glutamine + 5-[(5-phospho-1-deoxyribulos-1-ylamino)methylideneamino]-1-(5-phosphoribosyl)imidazole-4-carboxamide => 5-Amino-1-(5-Phospho-D-ribosyl)imidazole-4-carboxamide + D-erythro-1-(Imidazol-4-yl)glycerol 3-phosphate + L-glutamate + H+  (cytosol)
   Genes: 903928.3.2563_7.peg

6. imidazoleglycerol-phosphate dehydratase (IGPDH), EC 4.2.1.19
   D-erythro-1-(Imidazol-4-yl)glycerol 3-phosphate => H2O + 3-(Imidazol-4-yl)-2-oxopropyl phosphate  (cytosol)
   Genes: 903928.3.2564_8.peg

7. Histidinol-phosphate aminotransferase (EC 2.6.1.9) (HSTPTr)
   2-Oxoglutarate + L-Histidinol phosphate <=> L-glutamate + 3-(Imidazol-4-yl)-2-oxopropyl phosphate  (cytosol)
   Genes: 903928.3.1640_9.peg

8. Nforglu[c] amidohydrolase (NFORGLUAH), EC 3.5.1.68
   H2O + N-Formyl-L-glutamate <=> Formate + L-glutamate  (cytosol)
   Genes: ACIN5021_RS06060

9. histidinol-phosphatase (HISTP), EC 3.1.3.15
   H2O + L-Histidinol phosphate => L-Histidinol + phosphate  (cytosol)

10. histidinol dehydrogenase (HISTD), EC 1.1.1.23
   H2O + L-Histidinol + 2 NAD+ => 3 H+ + L-histidine + 2 NADH  (cytosol)
   Genes: 903928.3.1641_15.peg

11. Histidase (HISD), EC 4.3.1.3
   L-histidine => Ammonium + Urocanate  (cytosol)
   Genes: ACIN5021_RS22000

12. Urocanase (URCN), EC 4.2.1.49
   H2O + Urocanate => 4-Imidazolone-5-propanoate  (cytosol)
   Genes: ACIN5021_RS21995

13. Imidazolonepropionase (IZPN), EC 3.5.2.7
   4-Imidazolone-5-propanoate + H2O => N-Formimidoyl-L-glutamate + H+  (cytosol)
   Genes: ACIN5021_RS22010

14. formimidoylglutamase (FGLU), EC 3.5.3.8
   N-Formimidoyl-L-glutamate + H2O + H+ => Formamide + L-glutamate  (cytosol)
   Genes: ACIN5021_RS22015

15. L-histidinol:NAD+ oxidoreductase (HISTDOX)
   L-Histidinol + NAD+ <=> H+ + L-Histidinal + NADH  (cytosol)
   Genes: ACIN5021_RS13145

16. L-histidinal:NAD+ oxidoreductase (HISTLOX)
   H2O + L-Histidinal + NAD+ => 2 H+ + L-histidine + NADH  (cytosol)
   Genes: ACIN5021_RS13145

17. Imidazole Acetaldeyde Dehydrogenase (IMACTD), EC 1.2.1.3
   H2O + imidazole-4-acetaldehyde + NAD+ => 2 H+ + imidazol-4-ylacetate + NADH  (cytosol)
   Genes: ACIN5021_RS18740 or ACIN5021_RS14755 or ACIN5021_RS20455 or ACIN5021_RS07700 or ACIN5021_RS23315

18. iad[c] amidohydrolase (INHINDH), EC 3.5.1.4
   H2O + Indole-3-acetamide => indole-3-acetate + Ammonium  (cytosol)
   Genes: ACIN5021_RS19680 or ACIN5021_RS18060

Genes: 903928.3.1642_1.peg, 903928.3.2013_2.peg, ACIN5021_RS22015, ACIN5021_RS22000, 903928.3.1641_15.peg, ACIN5021_RS13145, 903928.3.1640_9.peg, 903928.3.2563_7.peg, 903928.3.2564_8.peg, ACIN5021_RS18740, ACIN5021_RS14755, ACIN5021_RS20455, ACIN5021_RS07700, ACIN5021_RS23315, ACIN5021_RS19680, ACIN5021_RS18060, ACIN5021_RS22010, ACIN5021_RS06060, 903928.3.3221_5_4.peg, 903928.3.2560_6.peg, ACIN5021_RS21995